One subsystem of Oscillatoria-nigro-viridis (paromita98/RECONSTRUCTION-OF-GENOME-SCALE-METABOLIC-MODEL), a genome-scale metabolic model of an organism or community that the file does not name: 19 reactions and 1 gene.

1. Adenosine ribohydrolase, EC 3.2.2.1
   H2O + Adenosine -> Adenine + D-Ribose  (cytosol)
   Genes: NC_019729_1_3318546_3319460
   KEGG R01245; MetaNetX MNXR95459

2. Xanthosine ribohydrolase, EC 3.2.2.1
   H2O + Xanthosine <-> D-Ribose + XAN  (cytosol)
   Genes: NC_019729_1_3318546_3319460
   KEGG R02143; MetaNetX MNXR105245

3. N-D-ribosylpurine ribohydrolase, EC 3.2.2.1
   H2O + Nebularine <-> D-Ribose + Purine  (cytosol)
   Genes: NC_019729_1_3318546_3319460
   KEGG R02341; MetaNetX MNXR107451

4. N-D-ribosylpurine ribohydrolase, EC 3.2.2.1
   H2O + Nebularine <-> Purine + beta-D-Ribofuranose  (cytosol)
   Genes: NC_019729_1_3318546_3319460

5. Adenosine ribohydrolase, EC 3.2.2.1
   H2O + Adenosine <-> Adenine + beta-D-Ribofuranose  (cytosol)
   Genes: NC_019729_1_3318546_3319460

6. AMP:diphosphate phospho-D-ribosyltransferase, EC 2.4.2.7
   PRPP + Adenine -> PPi + H+ + AMP  (cytosol)
   KEGG R00190; MetaNetX MNXR95482

7. Guanosine ribohydrolase, EC 3.2.2.1
   H2O + Guanosine <-> Guanine + beta-D-Ribofuranose  (cytosol)
   Genes: NC_019729_1_3318546_3319460

8. GMP:diphosphate 5-phospho-alpha-D-ribosyltransferase, EC 2.4.2.7
   PRPP + Guanine -> PPi + H+ + GMP  (cytosol)
   KEGG R01229; MetaNetX MNXR100409

9. Inosine ribohydrolase, EC 3.2.2.1
   H2O + Inosine <-> HYXN + beta-D-Ribofuranose  (cytosol)
   Genes: NC_019729_1_3318546_3319460

10. IMP:diphosphate phospho-D-ribosyltransferase, EC 2.4.2.8
   PRPP + HYXN -> PPi + H+ + IMP  (cytosol)
   KEGG R01132; MetaNetX MNXR100752

11. Xanthosine ribohydrolase, EC 3.2.2.1
   H2O + Xanthosine <-> XAN + beta-D-Ribofuranose  (cytosol)
   Genes: NC_019729_1_3318546_3319460

12. XMP:pyrophosphate phosphoribosyltransferase, EC 2.4.2.8
   PRPP + XAN -> PPi + H+ + XMP  (cytosol)
   KEGG R02142; MetaNetX MNXR105243

13. N-Ribosylnicotinamide ribohydrolase, EC 3.2.2.1
   H2O + N-Ribosylnicotinamide -> H+ + D-Ribose + Nicotinamide  (cytosol)
   Genes: NC_019729_1_3318546_3319460
   KEGG R01273; MetaNetX MNXR106899

14. Guanosine ribohydrolase, EC 3.2.2.1
   H2O + Guanosine -> D-Ribose + Guanine  (cytosol)
   Genes: NC_019729_1_3318546_3319460
   KEGG R01677; MetaNetX MNXR100392

15. Inosine ribohydrolase, EC 3.2.2.1
   H2O + Inosine -> D-Ribose + HYXN  (cytosol)
   Genes: NC_019729_1_3318546_3319460
   KEGG R01770; MetaNetX MNXR100844

16. 6-thioinosine 5'-monophosphate:diphosphate phospho-D-ribosyltransferase, EC 2.4.2.8
   PRPP + Mercaptopurine <-> PPi + 6-Thioinosine 5'-monophosphate  (cytosol)
   KEGG R08237; MetaNetX MNXR95099

17. 6-methylthiopurine 5'-monophosphate ribonucleotide:diphosphate phospho-D-ribosyltransferase, EC 2.4.2.8
   PRPP + 6-Methylmercaptopurine -> PPi + 6-Methylthioinosine-5'-monophosphate  (cytosol)
   KEGG R08238; MetaNetX MNXR111796

18. 6-thioguanosine monophosphate:diphosphate phospho-D-ribosyltransferase, EC 2.4.2.8
   PRPP + Thioguanine <-> PPi + 6-Thioguanosine monophosphate  (cytosol)
   KEGG R08245; MetaNetX MNXR104799

19. N-ribosylnicotinamide ribohydrolase, EC 3.2.2.1
   H2O + N-Ribosylnicotinamide -> H+ + Nicotinamide + beta-D-Ribofuranose  (cytosol)
   Genes: NC_019729_1_3318546_3319460

Subsystem: guanine and guanosine salvage II